One subsystem of KBase model GCF_001447335.1, a genome-scale metabolic model of Aeromonas schubertii: 3 reactions and 4 genes.
The model file names no subsystems; reactions are grouped by the subsystem or pathway that their identifiers have in BiGG, VMH, KEGG or MetaCyc, so a group may be only a fragment of its pathway.

1. ATP:D-fructose-6-phosphate 1-phosphotransferase, EC 2.7.1.11
   ATP + D-fructose-6-phosphate ⇌ ADP + H+ + D-fructose-1,6-bisphosphate  (cytosol)
   Genes: WL1483_RS10305

2. D-Fructose-1,6-bisphosphate 1-phosphohydrolase, EC 3.1.3.11
   H2O + D-fructose-1,6-bisphosphate → Phosphate + D-fructose-6-phosphate  (cytosol)
   Genes: WL1483_RS00875 or WL1483_RS10210

3. D-fructose-1,6-bisphosphate D-glyceraldehyde-3-phosphate-lyase (glycerone-phosphate-forming), EC 4.1.2.13
   D-fructose-1,6-bisphosphate ⇌ Glycerone-phosphate + Glyceraldehyde3-phosphate  (cytosol)
   Genes: WL1483_RS04515

Subsystem: Methane metabolism